Alternate Carbon Metabolism in Helicobacter typhlonius
Subsystem of Helicobacter typhlonius ATCC BAA 367 (ModelSEED/AGORA2_models), a genome-scale metabolic model of Helicobacter typhlonius. It holds 15 reactions and 14 genes.
The model file names no subsystems; reactions are grouped by the subsystem or pathway that their identifiers have in BiGG, VMH, KEGG or MetaCyc, so a group may be only a fragment of its pathway.

1. arabinose-5-phosphate isomerase, EC 5.3.1.13
   D-ribulose 5-phosphate(2-) ⇌ D-Arabinose 5-phosphate  (cytoplasm)
   Genes: BN2458_RS09355
   MetaNetX MNXR300

2. alcohol dehydrogenase (glycerol), EC 1.1.1.1
   D-Glyceraldehyde + H+ + NADH ⇌ Glycerol + NAD+  (cytoplasm)
   Genes: BN2458_RS08825
   MetaNetX MNXR68334

3. fructose-1-phosphate kinase, EC 2.7.1.56
   ATP + D-Fructose 1-phosphate → ADP + D-Fructose 1,6-bisphosphate + H+  (cytoplasm)
   MetaNetX MNXR2301

4. glycerol-3-phosphate dehydrogenase (NADP), EC 1.1.1.94
   Glycerol 3-phosphate + NADP+ → Dihydroxyacetone phosphate + H+ + NADPH  (cytoplasm)
   Genes: BN2458_RS01520
   Rhea 11099; KEGG R00844; MetaNetX MNXR99877

5. methylisocitrate lyase, EC 4.1.3.30
   (2S,3R)-3-hydroxybutane-1,2,3-tricarboxylate ⇌ Pyruvate + Succinate  (cytoplasm)
   Genes: prpB [BN2458_RS02795]
   MetaNetX MNXR3442

6. Phosphoglycolate Phosphatase, EC 3.1.3.18
   2-phosphonatoglycolate(3-) + H2O → glycolate + phosphate  (cytoplasm)
   Genes: BN2458_RS06525
   MetaNetX MNXR4193

7. Phosphoglucomutase, EC 5.4.2.2, 5.4.2.5, 5.4.2.8
   D-Glucose 1-phosphate ⇌ D-Glucose 6-phosphate  (cytoplasm)
   Genes: BN2458_RS07280
   KEGG R08639; MetaNetX MNXR102548

8. Phosphomannomutase, EC 5.4.2.8
   D-Mannose 1-phosphate ⇌ D-Mannose 6-phosphate  (cytoplasm)
   Genes: BN2458_RS07280
   Rhea 11143; KEGG R01818; MetaNetX MNXR101729

9. Mannose-6-Phosphate Isomerase, EC 5.3.1.8
   D-Mannose 6-phosphate ⇌ D-Fructose 6-phosphate  (cytoplasm)
   Genes: BN2458_RS08205
   KEGG R01819; MetaNetX MNXR101382

10. Phosphate acetyltransferase, EC 2.3.1.8
   phosphate + Propanoyl-CoA → CoA + Propanoyl phosphate  (cytoplasm)
   Genes: pta [BN2458_RS08735]
   MetaNetX MNXR4501

11. Propionate kinase, EC 2.7.2.1
   ADP + Propanoyl phosphate ⇌ ATP + Propionate  (cytoplasm)
   Genes: BN2458_RS08740
   MetaNetX MNXR4375

12. L(+)-tartrate dehydratase, EC 4.2.1.32
   L-tartrate → H2O + Oxaloacetate  (cytoplasm)
   Genes: BN2458_RS04375 or BN2458_RS04370
   MetaNetX MNXR8544

13. 2-Methylcitrate Synthase, EC 2.3.3.5
   H2O + Oxaloacetate + Propanoyl-CoA → 2-methylcitrate(3-) + CoA + H+  (cytoplasm)
   Genes: prpC [BN2458_RS02800]
   Rhea 23783; KEGG R00931; MetaNetX MNXR101417

14. 2-methylcitrate dehydratase, EC 4.2.1.79
   2-methylcitrate(3-) → (Z)-but-2-ene-1,2,3-tricarboxylate + H2O  (cytoplasm)
   Genes: prpD [BN2458_RS02805]
   MetaNetX MNXR33677

15. UDPglucose 4-Epimerase, EC 5.1.3.2
   UDPglucose ⇌ UDP-D-galactose(2-)  (cytoplasm)
   Genes: galE [BN2458_RS02810]
   KEGG R00291; MetaNetX MNXR105057

Genes: BN2458_RS09355, BN2458_RS08825, BN2458_RS01520, BN2458_RS08205, prpD, prpB, prpC, BN2458_RS06525, BN2458_RS07280, BN2458_RS08740, pta, BN2458_RS04375, BN2458_RS04370, galE